Lactobacillus plantarum strain CRL 1506 (Tjmoutinho/Lactobacillus): Fructose and mannose metabolism
Organism: Lactiplantibacillus plantarum
9 reactions and 11 genes.
The model file names no subsystems; reactions are grouped by the subsystem or pathway that their identifiers have in BiGG, VMH, KEGG or MetaCyc, so a group may be only a fragment of its pathway.

1. D-sorbitol-6-phosphate:NAD 2-oxidoreductase, EC 1.1.1.140
   NAD + Sorbitol 6-phosphate <-> NADH + H+ + D-fructose-6-phosphate  (cytosol)
   Genes: 1590_._167_._peg_._1614 or 1590_._167_._peg_._1614

2. ATP:6-deoxy-L-galactose 1-phosphotransferase, EC 2.7.1.52
   ATP + L-Fucose <-> ADP + H+ + L-Fucose 1-phosphate  (cytosol)
   Genes: 1590_._167_._peg_._748

3. ATP:D-fructose 1-phosphotransferase, EC 2.7.1.3
   ATP + D-Fructose <-> ADP + H+ + D-fructose-1-phosphate  (cytosol)
   Genes: 1590_._167_._peg_._556

4. ATP:D-fructose-1-phosphate 6-phosphotransferase, EC 2.7.1.56
   ATP + D-fructose-1-phosphate <-> ADP + H+ + D-fructose-1,6-bisphosphate  (cytosol)
   Genes: 1590_._167_._peg_._748 or 1590_._167_._peg_._1947

5. D-Fructose 1-phosphate D-glyceraldehyde-3-phosphate-lyase, EC 4.1.2.13
   D-fructose-1-phosphate <-> Glycerone-phosphate + D-Glyceraldehyde  (cytosol)
   Genes: 1590_._167_._peg_._1479

6. L-Rhamnulose-1-phosphate lactaldehyde-lyase, EC 4.1.2.19
   L-Rhamnulose 1-phosphate <-> Glycerone-phosphate + L-Lactaldehyde  (cytosol)
   Genes: 1590_._167_._peg_._1856 or (1590_._167_._peg_._1893 or 1590_._167_._peg_._2494)

7. ATP:D-glyceraldehyde 3-phosphotransferase, EC 2.7.1.28
   ATP + D-Glyceraldehyde <-> ADP + H+ + Glyceraldehyde3-phosphate  (cytosol)
   Genes: 1590_._167_._peg_._1074

8. L-Rhamnose ketol-isomerase, EC 5.3.1.14
   L-Rhamnose <-> L-Rhamnulose  (cytosol)
   Genes: 1590_._167_._peg_._1855 or 1590_._167_._peg_._1855

9. ATP:L-rhamnulose 1-phosphotransferase, EC 2.7.1.5
   ATP + L-Rhamnulose <-> ADP + H+ + L-Rhamnulose 1-phosphate  (cytosol)
   Genes: 1590_._167_._peg_._1853

Genes: 1590_._167_._peg_._1074, 1590_._167_._peg_._748, 1590_._167_._peg_._1947, 1590_._167_._peg_._1853, 1590_._167_._peg_._1614, 1590_._167_._peg_._556, 1590_._167_._peg_._1479, 1590_._167_._peg_._1855, 1590_._167_._peg_._1856, 1590_._167_._peg_._1893, 1590_._167_._peg_._2494